Organism: Drosophila melanogaster
Category: Metabolite Pathway / Metabolic

## Summary
Phosphatidylcholines (PC) are a class of phospholipids that incorporate a phosphocholine headgroup into a diacylglycerol backbone. They are the most abundant phospholipid in eukaryotic cell membranes and has both structural and signalling roles. In eukaryotes, there exist two phosphatidylcholine biosynthesis pathways: the Kennedy pathway and the methylation pathway. The Kennedy pathway begins with the direct phosphorylation of free choline into phosphocholine followed by conversion into CDP-choline and subsequently phosphatidylcholine. It is the major synthesis route in animals. In the visualization, all enzymes that are dark green in colour are membrane-localized. The first reaction of the Kennedy pathway involves the cytosol-localized enzyme choline/ethanolamine kinase catalyzing the conversion of choline into phosphocholine. Second, choline-phosphate cytidylyltransferase, localized to the endoplasmic reticulum membrane, catalyzes the conversion of phosphocholine to CDP-choline. Last, choline/ethanolaminephosphotransferase catalyzes phosphatidylcholine biosynthesis from CDP-choline. A parallel Kennedy pathway forms phosphatidylethanolamine from ethanolamine. Phosphatidylethanolamines (PE) are a class of phospholipids that incorporate a phosphoric acid headgroup into a diacylglycerol backbone. They are the second most abundant phospholipid in eukaryotic cell membranes, and contrary to phosphatidylcholine, they are concentrated with phosphatidylserine in the cell membrane's inner leaflet. Phosphatidylethanolamine is also synthesized from phosphatidylserine at the mitochondrial inner membrane by phosphatidylserine decarboxylase. Phosphatidylserine, itself, is synthesized using a base-exchange reaction with phosphatidylcholine. This reaction is catalyzed by phosphatidylserine synthase which is located in the endoplasmic reticulum membrane.

## Reactions and transport
1. Ethanolamine + Adenosine triphosphate => Adenosine diphosphate + Hydrogen Ion + O-Phosphoethanolamine; enzyme: Ethanolamine kinase (eas)
2. Cytidine triphosphate + O-Phosphoethanolamine => CDP-Ethanolamine + Pyrophosphate; enzyme: Phosphoethanolamine cytidylyltransferase, isoform D (Pect); EC 2.7.7.14
3. CDP-Ethanolamine + DG(18:1(9Z)/18:1(11Z)/0:0) => Cytidine monophosphate + PE(18:1(9Z)/18:1(11Z)); enzyme: Bb in a boxcar, isoform B (bbc)
4. Transport: PE(18:1(9Z)/18:1(11Z)) [Endoplasmic Reticulum Membrane] => PE(18:1(9Z)/18:1(11Z)) [Mitochondrial Inner Membrane]
5. Transport: PS(18:1(9Z)/18:1(11Z)) [Endoplasmic Reticulum Membrane] => PS(18:1(9Z)/18:1(11Z)) [Mitochondrial Inner Membrane]
6. PS(18:1(9Z)/18:1(11Z)) => PE(18:1(9Z)/18:1(11Z)) + Carbon dioxide; enzyme: Phosphatidylserine decarboxylase proenzyme, mitochondrial (Pisd)
7. Choline + Adenosine triphosphate => Adenosine diphosphate + Phosphorylcholine; enzyme: CG2201, isoform E (CG2201)
8. Cytidine triphosphate + Phosphorylcholine => CDP-Choline + Pyrophosphate; enzyme: CTP:phosphocholine cytidylyltransferase 1, isoform A (Pcyt1); EC 2.7.7.15
9. DG(18:1(9Z)/18:1(11Z)/0:0) + CDP-Choline => Cytidine monophosphate + Hydrogen Ion + PC(18:1(9Z)/18:1(11Z)); enzyme: Bb in a boxcar, isoform B (bbc)
10. L-Serine + PC(18:1(9Z)/18:1(11Z)) => Choline + PS(18:1(9Z)/18:1(11Z)); enzyme: CG4825, isoform A (Pss); EC 2.7.8.-

## Proteins
CG4825, isoform A (Pss, Q9VPD3); Ethanolamine kinase (eas, P54352); CG2201, isoform E (CG2201, Q2PDP3); Phosphatidylserine decarboxylase proenzyme, mitochondrial (Pisd, Q9VCE0); CTP:phosphocholine cytidylyltransferase 1, isoform A (Pcyt1, Q7K4C7); Phosphoethanolamine cytidylyltransferase, isoform D (Pect, Q86PD6); Bb in a boxcar, isoform B (bbc, A1Z9E0)

## Metabolites
Adenosine diphosphate; Adenosine triphosphate; CDP-Choline; CDP-Ethanolamine; Carbon dioxide; Choline; Cytidine monophosphate; Cytidine triphosphate; DG(18:1(9Z)/18:1(11Z)/0:0); Ethanolamine; Hydrogen Ion; L-Serine; O-Phosphoethanolamine; PC(18:1(9Z)/18:1(11Z)); PE(18:1(9Z)/18:1(11Z)); PS(18:1(9Z)/18:1(11Z)); Phosphorylcholine; Pyrophosphate

## References
PMID 21676256, PMID 10731132, PMID 12537568, PMID 12537572, PMID 7923374

Pathway: Phosphatidylcholine/Phosphatidylethanolamine Biosynthesis PC(18:1(9Z)/18:1(11Z)) | PE(18:1(9Z)/18:1(11Z)) (SMP0100329, PW101357)